Terpenoid backbone biosynthesis in Bacillus mojavensis RO-H-1 = KCTC3706
Subsystem of AGORA 1.03 Bacillus mojavensis RO-H-1 = KCTC3706, a genome-scale metabolic model of Bacillus mojavensis RO-H-1 = KCTC3706. It holds 17 reactions and 10 genes.

1. 1-deoxy-D-xylulose 5-phosphate synthase (DXPS), EC 2.2.1.7
   Glyceraldehyde 3-phosphate + H+ + pyruvate => CO2 + 1-deoxy-D-xylulose 5-phosphate  (cytosol)
   Genes: 1051501.3.peg.3810

2. 1-deoxy-D-xylulose reductoisomerase, reversible (DXPRIr)
   1-deoxy-D-xylulose 5-phosphate + H+ + NADPH <=> 2-C-methyl-D-erythritol 4-phosphate + NADP+  (cytosol)
   Genes: g.206745.CDS.1516

3. 2-C-methyl-D-erythritol 4-phosphate cytidylyltransferase (MEPCT), EC 2.7.7.60
   2-C-methyl-D-erythritol 4-phosphate + CTP + H+ => 4-(cytidine 5-diphospho)-2-C-methyl-D-erythritol + Diphosphate  (cytosol)
   Genes: g.206745.CDS.494

4. 4-(cytidine 5-diphospho)-2-C-methyl-D-erythritol kinase (CDPMEK), EC 2.7.1.148
   4-(cytidine 5-diphospho)-2-C-methyl-D-erythritol + ATP => 2-phospho-4-(cytidine 5-diphospho)-2-C-methyl-D-erythritol + ADP + H+  (cytosol)
   Genes: g.206745.CDS.84

5. 2-C-methyl-D-erythritol 2,4-cyclodiphosphate synthase (MECDPS), EC 4.6.1.12
   2-phospho-4-(cytidine 5-diphospho)-2-C-methyl-D-erythritol => 2-C-methyl-D-erythritol 2,4-cyclodiphosphate + CMP  (cytosol)
   Genes: g.206745.CDS.651

6. 2C-methyl-D-erythritol 2,4 cyclodiphosphate dehydratase (MECDPDH2)
   2-C-methyl-D-erythritol 2,4-cyclodiphosphate + NADH => 1-hydroxy-2-methyl-2-(E)-butenyl 4-diphosphate + H2O + NAD+  (cytosol)
   Genes: g.206745.CDS.3422

7. 1-hydroxy-2-methyl-2-(E)-butenyl 4-diphosphate reductase (dmpp) (DMPPS), EC 1.17.1.2
   1-hydroxy-2-methyl-2-(E)-butenyl 4-diphosphate + H+ + NADH => Dimethylallyl diphosphate + H2O + NAD+  (cytosol)
   Genes: g.206745.CDS.3468

8. 4-hydroxy-3-methylbut-2-enyl diphosphate reductase (NADP), reversible (DMPPS2r)
   1-hydroxy-2-methyl-2-(E)-butenyl 4-diphosphate + H+ + NADPH <=> Dimethylallyl diphosphate + H2O + NADP+  (cytosol)
   Genes: g.206745.CDS.3468

9. 1-hydroxy-2-methyl-2-(E)-butenyl 4-diphosphate reductase (ipdp) (IPDPS), EC 1.17.1.2
   1-hydroxy-2-methyl-2-(E)-butenyl 4-diphosphate + H+ + NADH => H2O + Isopentenyl diphosphate + NAD+  (cytosol)
   Genes: g.206745.CDS.3468

10. geranylgeranyltranstransferase (GGTT), EC 2.5.1.81
   2-trans,6-trans,10-trans-geranylgeranyl diphosphate(3-) + Isopentenyl diphosphate => all-trans-Pentaprenyl diphosphate + Diphosphate  (cytosol)
   Genes: g.206745.CDS.2493 or g.206745.CDS.2329

11. trans-pentaprenyltranstransferase (PPTT), EC 2.5.1.-
   Isopentenyl diphosphate + all-trans-Pentaprenyl diphosphate => all-trans-Hexaprenyl diphosphate + Diphosphate  (cytosol)
   Genes: g.206745.CDS.2493 or g.206745.CDS.2329

12. trans-hexaprenyltranstransferase (HEXTT), EC 2.5.1.-
   all-trans-Hexaprenyl diphosphate + Isopentenyl diphosphate => all-trans-Heptaprenyl diphosphate + Diphosphate  (cytosol)
   Genes: g.206745.CDS.2493 and g.206745.CDS.2329

13. all-trans-Heptaprenyltransferase (HETT)
   all-trans-Heptaprenyl diphosphate + Isopentenyl diphosphate => all-trans-Octaprenyl diphosphate + Diphosphate  (cytosol)
   Genes: unknown gene

14. isopentenyl-diphosphateNAD(P)+ oxidoreductase (IPDPS2)
   1-hydroxy-2-methyl-2-(E)-butenyl 4-diphosphate + H+ + NADPH => H2O + Isopentenyl diphosphate + NADP+  (cytosol)
   Genes: g.206745.CDS.3468

15. geranylgeranyltransferase (GGT)
   2 2-trans,6-trans,10-trans-geranylgeranyl diphosphate(3-) <=> Prephytoene diphosphate + Diphosphate  (cytosol)
   Genes: g.206745.CDS.1081

16. geranylgeranyltransferase (PPHTDK)
   Prephytoene diphosphate <=> Phytoene + Diphosphate  (cytosol)
   Genes: g.206745.CDS.1081

17. geranylgeranyltransferase (PPHTDT)
   Prephytoene diphosphate <=> 15-cis-Phytoene + Diphosphate  (cytosol)
   Genes: g.206745.CDS.1081